A KEGG organism pathway
Organism: Legionella pneumophila subsp. pneumophila LPE509 (Prokaryotes > Bacteria > other Gammaproteobacteria > Legionella)
Genes are placed on KEGG's reference pathway by orthology. The organism may not use every step.

Reactions:
L-Asparagine => L-Aspartate. L-Asparagine + H2O <=> L-Aspartate + Ammonia (R00485, EC 3.5.1.1). Catalysed by L-asparaginase: LPE509_00153.
3-Cyano-L-alanine => gamma-Glutamyl-beta-cyanoalanine. 3-Cyano-L-alanine + L-Glutamate <=> gamma-Glutamyl-beta-cyanoalanine + H2O (R03970, EC 2.3.2.2). Catalysed by gamma-glutamyltranspeptidase / glutathione hydrolase: LPE509_02668.
3-Aminopropiononitrile => gamma-Glutamyl-beta-aminopropiononitrile. 3-Aminopropiononitrile + L-Glutamate <=> gamma-Glutamyl-beta-aminopropiononitrile + H2O (R03971, EC 2.3.2.2). Catalysed by gamma-glutamyltranspeptidase / glutathione hydrolase: LPE509_02668.
Glycine <=> L-Serine. 5,10-Methylenetetrahydrofolate + Glycine + H2O <=> Tetrahydrofolate + L-Serine (R00945, EC 2.1.2.1). Catalysed by glycine hydroxymethyltransferase: LPE509_02487.

Name of this pathway: Cyanoamino acid metabolism - Legionella pneumophila subsp. pneumophila LPE509
KEGG pathway lpu00460
Class: Metabolism > Metabolism of other amino acids
